Cysteine and methionine metabolism in an organism or community that the file does not name
Subsystem of unknown_taxon_SEED_model (freiburgermsu/CommScores), a genome-scale metabolic model of an organism or community that the file does not name. It holds 32 reactions and 53 genes.
The model file names no subsystems; reactions are grouped by the subsystem or pathway that their identifiers have in BiGG, VMH, KEGG or MetaCyc, so a group may be only a fragment of its pathway.

reaction | equation | compartment | EC | gene rule | PMID
acetyl CoA L serine O acetyltransferase | Acetyl-CoA + L-Serine -> CoA + O-Acetyl-L-serine | cytosol | 2.3.1.30 | PAg1_S5_assembly.RAST.CDS.4314 or PAg1_S5_assembly.RAST.CDS.4314_mRNA | -
O3 acetyl L serine hydrogen sulfide 2 amino 2 carboxyethyltransferase | H2S + O-Acetyl-L-serine -> Acetate + L-Cysteine | cytosol | 2.5.1.47, 2.5.1.65 | (PAg1_S5_assembly.RAST.CDS.3693 or PAg1_S5_assembly.RAST.CDS.3693_mRNA) or (PAg1_S5_assembly.RAST.CDS.3686 or PAg1_S5_assembly.RAST.CDS.3686_mRNA) | -
O-Acetyl-L-homoserine succinate-lyase (adding cysteine) | L-Cysteine + O-Acetyl-L-homoserine <-> Acetate + H+ + Cystathionine | cytosol | 2.5.1.48 | PAg1_S5_assembly.RAST.CDS.4285 or PAg1_S5_assembly.RAST.CDS.4285_mRNA | -
O3-Acetyl-L-serine acetate-lyase (adding hydrogen sulfide) | H2S2O3 + O-Acetyl-L-serine <-> Acetate + H+ + S-sulfocysteine | cytosol | 2.5.1.47, 2.5.1.48 | PAg1_S5_assembly.RAST.CDS.3686 or PAg1_S5_assembly.RAST.CDS.3686_mRNA | -
L-Cysteine:2-oxoglutarate aminotransferase | 2-Oxoglutarate + L-Cysteine <-> L-Glutamate + Mercaptopyruvate | cytosol | 2.6.1.1, 2.6.1.3 | PAg1_S5_assembly.RAST.CDS.1263 or PAg1_S5_assembly.RAST.CDS.1263_mRNA or PAg1_S5_assembly.RAST.CDS.1695 or PAg1_S5_assembly.RAST.CDS.2595 or PAg1_S5_assembly.RAST.CDS.344 or PAg1_S5_assembly.RAST.CDS.3442 or PAg1_S5_assembly.RAST.CDS.607 or PAg1_S5_assembly.RAST.CDS.607_mRNA | -
2-keto-4-methylthiobutyrate transamination | L-Glutamate + 4-methylthio 2-oxobutyrate <-> 2-Oxoglutarate + L-Methionine | cytosol | 2.6.1.5, 2.6.1.57 | PAg1_S5_assembly.RAST.CDS.25 or PAg1_S5_assembly.RAST.CDS.25_mRNA | -
L-Cysteate:2-oxoglutarate aminotransferase | 2-Oxoglutarate + L-Cysteate <-> L-Glutamate + 3-Sulfopyruvate | cytosol | 2.6.1.1 | PAg1_S5_assembly.RAST.CDS.1263 or PAg1_S5_assembly.RAST.CDS.1263_mRNA or PAg1_S5_assembly.RAST.CDS.1695 or PAg1_S5_assembly.RAST.CDS.2595 or PAg1_S5_assembly.RAST.CDS.344 or PAg1_S5_assembly.RAST.CDS.3442 or PAg1_S5_assembly.RAST.CDS.607 or PAg1_S5_assembly.RAST.CDS.607_mRNA | -
5 Methyltetrahydropteroyltri L glutamate L homocysteine S methyltransferase | Homocysteine + 5-Methyltetrahydropteroyltri-L-glutamate <-> L-Methionine + Tetrahydropteroyltri-L-glutamate | cytosol | 2.1.1.14 | PAg1_S5_assembly.RAST.CDS.2451 or PAg1_S5_assembly.RAST.CDS.2451_mRNA or PAg1_S5_assembly.RAST.CDS.3721 or PAg1_S5_assembly.RAST.CDS.3721_mRNA | -
ATP L methionine S adenosyltransferase | H2O + ATP + L-Methionine -> Phosphate + PPi + S-Adenosyl-L-methionine + H+ | cytosol | 2.5.1.6 | PAg1_S5_assembly.RAST.CDS.2929 or PAg1_S5_assembly.RAST.CDS.2929_mRNA | -
S-Adenosyl-L-methionine:L-homocysteine S-methyltransferase | S-Adenosyl-L-methionine + Homocysteine -> S-Adenosyl-homocysteine + L-Methionine + H+ | cytosol | 2.1.1.10 | PAg1_S5_assembly.RAST.CDS.3487 or PAg1_S5_assembly.RAST.CDS.3487_mRNA | -
S-Adenosyl-L-homocysteine homocysteinylribohydrolase | H2O + S-Adenosyl-homocysteine <-> Adenine + S-Ribosylhomocysteine | cytosol | 3.2.2.9 | PAg1_S5_assembly.RAST.CDS.1519 | -
Methylthioadenosine methylthioribohydrolase | H2O + 5-Methylthioadenosine <-> Adenine + 5-Methylthio-D-ribose | cytosol | 3.2.2.16, 3.2.2.9 | PAg1_S5_assembly.RAST.CDS.1519 and PAg1_S5_assembly.RAST.CDS.1519 | -
ATP:S5-methyl-5-thio-D-ribose 1-phosphotransferase | ATP + 5-Methylthio-D-ribose -> ADP + H+ + methylthioribose-1-phosphate | cytosol | 2.7.1.100 | PAg1_S5_assembly.RAST.CDS.30 or PAg1_S5_assembly.RAST.CDS.30_mRNA | -
5-Methylthio-5-deoxy-D-ribose-1-phosphate ketol-isomerase | methylthioribose-1-phosphate <-> methylthioribulose-1-phosphate | cytosol | 5.3.1.23 | PAg1_S5_assembly.RAST.CDS.29 or PAg1_S5_assembly.RAST.CDS.29_mRNA | -
S-Methyl-5-thio-D-ribulose-1-phosphate hydro-lyase | methylthioribulose-1-phosphate -> H2O + 2,3-diketo5-methylthio-1-phosphopentane | cytosol | 4.2.1.109 | PAg1_S5_assembly.RAST.CDS.26 or PAg1_S5_assembly.RAST.CDS.26_mRNA | -
5 methylthio 2 3 dioxopentyl phosphate phosphohydrolase isomerizing | H2O + 2,3-diketo5-methylthio-1-phosphopentane -> Phosphate + 1,2-dihydroxy-3-keto-5-methylthiopentene | cytosol | 3.1.3.77 | PAg1_S5_assembly.RAST.CDS.27 or PAg1_S5_assembly.RAST.CDS.27_mRNA | -
1 2 dihydroxy 5 methylthiopent 1 en 3 one oxygen oxidoreductase formate forming | O2 + 1,2-dihydroxy-3-keto-5-methylthiopentene -> Formate + 2 H+ + 4-methylthio 2-oxobutyrate | cytosol | 1.13.11.54 | PAg1_S5_assembly.RAST.CDS.28 or PAg1_S5_assembly.RAST.CDS.28_mRNA | -
2 3 diketo 5 methylthiopentyl 1 phosphate keto enol isomerase | 2,3-diketo5-methylthio-1-phosphopentane <-> 2-Hydroxy-3-keto-5-methylthiopentenyl-1-phosphate | cytosol | 3.1.3.77, 5.3.2.5 | PAg1_S5_assembly.RAST.CDS.27 or PAg1_S5_assembly.RAST.CDS.27_mRNA | -
2 hydroxy 5 methylthio 3 oxopent 1 enyl phosphate phosphohydrolase | H2O + 2-Hydroxy-3-keto-5-methylthiopentenyl-1-phosphate -> Phosphate + 1,2-dihydroxy-3-keto-5-methylthiopentene | cytosol | 3.1.3.77, 3.1.3.87 | PAg1_S5_assembly.RAST.CDS.27 or PAg1_S5_assembly.RAST.CDS.27_mRNA | -
S-(5-deoxy-D-ribos-5-yl)-L-homocysteine homocysteine-lyase[(4S)-4,5-dihydroxypentan-2,3-dione-forming] | S-Ribosylhomocysteine -> Homocysteine + N-(3-Oxododecanoyl)homoserine lactone | cytosol | 4.4.1.21 | PAg1_S5_assembly.RAST.CDS.4455 | -
5-Methyltetrahydrofolate:L-homocysteine S-methyltransferase | Homocysteine + 5-Methyltetrahydrofolate <-> L-Methionine + Tetrahydrofolate | cytosol | 2.1.1.13 | PAg1_S5_assembly.RAST.CDS.2020 or PAg1_S5_assembly.RAST.CDS.2020_mRNA | -
L-methionine:oxidized-thioredoxin S-oxidoreductase | H2O + L-Methionine + trdox <-> L-Methionine S-oxide + trdrd | cytosol | 1.8.4.13, 1.8.4.14 | (PAg1_S5_assembly.RAST.CDS.3976 or PAg1_S5_assembly.RAST.CDS.3976_mRNA) or (PAg1_S5_assembly.RAST.CDS.1455 or PAg1_S5_assembly.RAST.CDS.1455_mRNA) | -
L methionine methanethiol lyase deaminating2 oxobutanoate forming | H2O + L-Methionine <-> NH3 + 2-Oxobutyrate + MTTL | cytosol | 4.4.1.11 | PAg1_S5_assembly.RAST.CDS.1544 or PAg1_S5_assembly.RAST.CDS.1544_mRNA | -
S-Adenosyl-L-homocysteine hydrolase | H2O + S-Adenosyl-homocysteine -> Homocysteine + Adenosine | cytosol | 3.3.1.1 | unknown gene | -
S adenosyl L methionine carboxy lyase 5 deoxy 5 adenosyl3 aminopropylmethylsulfonium forming | S-Adenosyl-L-methionine + H+ -> CO2 + S-Adenosylmethioninamine | cytosol | 4.1.1.50 | PAg1_S5_assembly.RAST.CDS.1548 | -
S-Adenosylmethioninamine:putrescine 3-aminopropyltransferase | Putrescine + S-Adenosylmethioninamine -> H+ + 5-Methylthioadenosine + Spermidine | cytosol | 2.5.1.16 | PAg1_S5_assembly.RAST.CDS.1547 or PAg1_S5_assembly.RAST.CDS.1547_mRNA | -
O Succinyl L homoserine succinate lyase adding cysteine | L-Cysteine + O-Succinyl-L-homoserine -> Succinate + H+ + (2R)-2-azaniumyl-4-{[(2R)-2-azaniumyl-2-carboxylatoethyl]sulfanyl}butanoate | cytosol | 2.5.1.48, 4.2.99.9 | PAg1_S5_assembly.RAST.CDS.4285 or PAg1_S5_assembly.RAST.CDS.4285_mRNA | -
RXN-721 | L-Cysteine + O-Acetyl-L-homoserine -> Acetate + H+ + (2R)-2-azaniumyl-4-{[(2R)-2-azaniumyl-2-carboxylatoethyl]sulfanyl}butanoate | cytosol | - | PAg1_S5_assembly.RAST.CDS.4285 or PAg1_S5_assembly.RAST.CDS.4285_mRNA | -
D cysteine sulfide lyase deaminating pyruvate forming | H2O + D-Cysteine <-> NH3 + Pyruvate + H+ + H2S | cytosol | 4.4.1.15 | PAg1_S5_assembly.RAST.CDS.3996 or PAg1_S5_assembly.RAST.CDS.3996_mRNA | -
O4 succinyl L homoserine hydrogen sulfide S 3 amino 3 carboxypropyltransferase | H2S + O-Succinyl-L-homoserine -> Succinate + Homocysteine | cytosol | 2.5.1.-, 2.5.1.48 | PAg1_S5_assembly.RAST.CDS.4285 or PAg1_S5_assembly.RAST.CDS.4285_mRNA | -
Succinyl-CoA:L-homoserine O-succinyltransferase | Succinyl-CoA + L-Homoserine -> CoA + O-Succinyl-L-homoserine | cytosol | 2.3.1.46 | PAg1_S5_assembly.RAST.CDS.2025 or PAg1_S5_assembly.RAST.CDS.2025_mRNA | -
O Succinyl L homoserine succinate lyase deaminating 2 oxobutanoate forming | H2O + O-Succinyl-L-homoserine -> NH3 + Succinate + H+ + 2-Oxobutyrate | cytosol | 2.5.1.48, 4.3.1.- | PAg1_S5_assembly.RAST.CDS.4285 or PAg1_S5_assembly.RAST.CDS.4285_mRNA | -

Genes: PAg1_S5_assembly.RAST.CDS.4314, PAg1_S5_assembly.RAST.CDS.4314_mRNA, PAg1_S5_assembly.RAST.CDS.1519, PAg1_S5_assembly.RAST.CDS.3487, PAg1_S5_assembly.RAST.CDS.3487_mRNA, PAg1_S5_assembly.RAST.CDS.3693, PAg1_S5_assembly.RAST.CDS.3693_mRNA, PAg1_S5_assembly.RAST.CDS.3686, PAg1_S5_assembly.RAST.CDS.3686_mRNA, PAg1_S5_assembly.RAST.CDS.26, PAg1_S5_assembly.RAST.CDS.26_mRNA, PAg1_S5_assembly.RAST.CDS.29, PAg1_S5_assembly.RAST.CDS.29_mRNA, PAg1_S5_assembly.RAST.CDS.4285, PAg1_S5_assembly.RAST.CDS.4285_mRNA, PAg1_S5_assembly.RAST.CDS.2451, PAg1_S5_assembly.RAST.CDS.2451_mRNA, PAg1_S5_assembly.RAST.CDS.3721, PAg1_S5_assembly.RAST.CDS.3721_mRNA, PAg1_S5_assembly.RAST.CDS.3996, PAg1_S5_assembly.RAST.CDS.3996_mRNA, PAg1_S5_assembly.RAST.CDS.2929, PAg1_S5_assembly.RAST.CDS.2929_mRNA, PAg1_S5_assembly.RAST.CDS.1263, PAg1_S5_assembly.RAST.CDS.1263_mRNA, PAg1_S5_assembly.RAST.CDS.1695, PAg1_S5_assembly.RAST.CDS.2595, PAg1_S5_assembly.RAST.CDS.344, PAg1_S5_assembly.RAST.CDS.3442, PAg1_S5_assembly.RAST.CDS.607, PAg1_S5_assembly.RAST.CDS.607_mRNA, PAg1_S5_assembly.RAST.CDS.30, PAg1_S5_assembly.RAST.CDS.30_mRNA, PAg1_S5_assembly.RAST.CDS.3976, PAg1_S5_assembly.RAST.CDS.3976_mRNA, PAg1_S5_assembly.RAST.CDS.1455, PAg1_S5_assembly.RAST.CDS.1455_mRNA, PAg1_S5_assembly.RAST.CDS.25, PAg1_S5_assembly.RAST.CDS.25_mRNA, PAg1_S5_assembly.RAST.CDS.1544, PAg1_S5_assembly.RAST.CDS.1544_mRNA, PAg1_S5_assembly.RAST.CDS.28, PAg1_S5_assembly.RAST.CDS.28_mRNA, PAg1_S5_assembly.RAST.CDS.27, PAg1_S5_assembly.RAST.CDS.27_mRNA, PAg1_S5_assembly.RAST.CDS.2020, PAg1_S5_assembly.RAST.CDS.2020_mRNA, PAg1_S5_assembly.RAST.CDS.1547, PAg1_S5_assembly.RAST.CDS.1547_mRNA, PAg1_S5_assembly.RAST.CDS.2025, PAg1_S5_assembly.RAST.CDS.2025_mRNA, PAg1_S5_assembly.RAST.CDS.1548, PAg1_S5_assembly.RAST.CDS.4455